# Aminoacyl-tRNA biosynthesis - Helicobacter pylori v225d
KEGG pathway hpv00970
Organism: Helicobacter pylori v225d (Prokaryotes > Bacteria > Campylobacterota > Helicobacter)
The steps and any description are KEGG's general ones. This genome's genes are matched to them by orthology.
Only part of this genome's gene assignments is listed here.
Class: Genetic Information Processing > Translation

## Reactions
  L-Tyrosine => L-Tyrosyl-tRNA(Tyr). ATP + L-Tyrosine + tRNA(Tyr) <=> AMP + Diphosphate + L-Tyrosyl-tRNA(Tyr) (R02918, EC 6.1.1.1). Catalysed by tyrosyl-tRNA synthetase: tyrS (HPV225_0785).
  L-Alanine => L-Alanyl-tRNA. ATP + L-Alanine + tRNA(Ala) <=> AMP + Diphosphate + L-Alanyl-tRNA (R03038, EC 6.1.1.7). Catalysed by alanyl-tRNA synthetase: alaS (HPV225_1275).
  L-Arginine => L-Arginyl-tRNA(Arg). ATP + L-Arginine + tRNA(Arg) <=> AMP + Diphosphate + L-Arginyl-tRNA(Arg) (R03646, EC 6.1.1.19). Catalysed by arginyl-tRNA synthetase: argS (HPV225_0336).
  L-Asparaginyl-tRNA(Asn) => L-Aspartyl-tRNA(Asn). L-Asparaginyl-tRNA(Asn) + L-Glutamate + Orthophosphate + ADP <=> L-Aspartyl-tRNA(Asn) + L-Glutamine + ATP + H2O (R04212, EC 6.3.5.6). Catalysed by aspartyl-tRNA(Asn)/glutamyl-tRNA(Gln) amidotransferase subunit A: gatA (HPV225_0849); aspartyl-tRNA(Asn)/glutamyl-tRNA(Gln) amidotransferase subunit B: gatB (HPV225_0666); aspartyl-tRNA(Asn)/glutamyl-tRNA(Gln) amidotransferase subunit C: gatC (HPV225_1001).
  L-Cysteine => L-Cysteinyl-tRNA(Cys). ATP + L-Cysteine + tRNA(Cys) <=> AMP + Diphosphate + L-Cysteinyl-tRNA(Cys) (R03650, EC 6.1.1.16). Catalysed by cysteinyl-tRNA synthetase: cysS (HPV225_0907).
  L-Glutamate => L-Glutamyl-tRNA(Gln). ATP + L-Glutamate + tRNA(Gln) <=> AMP + Diphosphate + L-Glutamyl-tRNA(Gln) (R03651, EC 6.1.1.24). Catalysed by nondiscriminating glutamyl-tRNA synthetase: gltX (HPV225_0651).
  Glutaminyl-tRNA => L-Glutamyl-tRNA(Gln). Glutaminyl-tRNA + L-Glutamate + Orthophosphate + ADP <=> L-Glutamyl-tRNA(Gln) + L-Glutamine + ATP + H2O (R03905, EC 6.3.5.7). Catalysed by aspartyl-tRNA(Asn)/glutamyl-tRNA(Gln) amidotransferase subunit A: gatA; aspartyl-tRNA(Asn)/glutamyl-tRNA(Gln) amidotransferase subunit B: gatB; aspartyl-tRNA(Asn)/glutamyl-tRNA(Gln) amidotransferase subunit C: gatC.
  Glycine => Glycyl-tRNA(Gly). ATP + Glycine + tRNA(Gly) <=> AMP + Diphosphate + Glycyl-tRNA(Gly) (R03654, EC 6.1.1.14). Catalysed by glycyl-tRNA synthetase alpha chain: glyQ (HPV225_0987); glycyl-tRNA synthetase beta chain: glyS (HPV225_0998).
  L-Histidine => L-Histidyl-tRNA(His). ATP + L-Histidine + tRNA(His) <=> AMP + Diphosphate + L-Histidyl-tRNA(His) (R03655, EC 6.1.1.21). Catalysed by histidyl-tRNA synthetase: hisS (HPV225_1218).
  L-Isoleucine => L-Isoleucyl-tRNA(Ile). ATP + L-Isoleucine + tRNA(Ile) <=> AMP + Diphosphate + L-Isoleucyl-tRNA(Ile) (R03656, EC 6.1.1.5). Catalysed by isoleucyl-tRNA synthetase: ileS (HPV225_1444).
  L-Leucine => L-Leucyl-tRNA. ATP + L-Leucine + tRNA(Leu) <=> AMP + Diphosphate + L-Leucyl-tRNA (R03657, EC 6.1.1.4). Catalysed by leucyl-tRNA synthetase: leuS (HPV225_1589).
  L-Lysine => L-Lysyl-tRNA. ATP + L-Lysine + tRNA(Lys) <=> AMP + Diphosphate + L-Lysyl-tRNA (R03658, EC 6.1.1.6). Catalysed by lysyl-tRNA synthetase, class II: lysS (HPV225_0198).
  L-Methionine => L-Methionyl-tRNA. ATP + L-Methionine + tRNA(Met) <=> AMP + Diphosphate + L-Methionyl-tRNA (R03659, EC 6.1.1.10). Catalysed by methionyl-tRNA synthetase: metG (HPV225_1050).
  L-Methionyl-tRNA + 10-Formyltetrahydrofolate <=> Tetrahydrofolate + N-Formylmethionyl-tRNA (R03940, EC 2.1.2.9). Catalysed by methionyl-tRNA formyltransferase: fmt (HPV225_1162).
  L-Phenylalanine => L-Phenylalanyl-tRNA(Phe). ATP + L-Phenylalanine + tRNA(Phe) <=> AMP + Diphosphate + L-Phenylalanyl-tRNA(Phe) (R03660, EC 6.1.1.20). Catalysed by phenylalanyl-tRNA synthetase alpha chain: pheS (HPV225_1066); phenylalanyl-tRNA synthetase beta chain: pheT (HPV225_1067).
  L-Proline => L-Prolyl-tRNA(Pro). ATP + L-Proline + tRNA(Pro) <=> AMP + Diphosphate + L-Prolyl-tRNA(Pro) (R03661, EC 6.1.1.15). Catalysed by prolyl-tRNA synthetase: proS (HPV225_0256).
  L-Serine => L-Seryl-tRNA(Ser). ATP + L-Serine + tRNA(Ser) <=> AMP + Diphosphate + L-Seryl-tRNA(Ser) (R03662, EC 6.1.1.11). Catalysed by seryl-tRNA synthetase: serS (HPV225_1535).
  L-Threonine => L-Threonyl-tRNA(Thr). ATP + L-Threonine + tRNA(Thr) <=> AMP + Diphosphate + L-Threonyl-tRNA(Thr) (R03663, EC 6.1.1.3). Catalysed by threonyl-tRNA synthetase: thrS (HPV225_0133).
  L-Tryptophan => L-Tryptophanyl-tRNA(Trp). ATP + L-Tryptophan + tRNA(Trp) <=> AMP + Diphosphate + L-Tryptophanyl-tRNA(Trp) (R03664, EC 6.1.1.2). Catalysed by tryptophanyl-tRNA synthetase: trpS (HPV225_1287).
  L-Valine => L-Valyl-tRNA(Val). ATP + L-Valine + tRNA(Val) <=> AMP + Diphosphate + L-Valyl-tRNA(Val) (R03665, EC 6.1.1.9). Catalysed by valyl-tRNA synthetase: valS (HPV225_1174).
  L-Aspartate => L-Aspartyl-tRNA(Asp). tRNA(Asp) + L-Aspartate + ATP <=> L-Aspartyl-tRNA(Asp) + Diphosphate + AMP (R05577, EC 6.1.1.12). Catalysed by aspartyl-tRNA synthetase: aspS (HPV225_0624).
  L-Glutamate => L-Glutamyl-tRNA(Glu). tRNA(Glu) + L-Glutamate + ATP <=> L-Glutamyl-tRNA(Glu) + Diphosphate + AMP (R05578, EC 6.1.1.17, 6.1.1.24). Catalysed by glutamyl-tRNA synthetase: gltX (HPV225_0475); nondiscriminating glutamyl-tRNA synthetase: gltX.
  L-Serine => L-Seryl-tRNA(Sec). ATP + L-Serine + tRNA(Sec) <=> AMP + Diphosphate + L-Seryl-tRNA(Sec) (R08218, EC 6.1.1.11). Catalysed by seryl-tRNA synthetase: serS.
  L-Seryl-tRNA(Sec) => L-Selenocysteinyl-tRNA(Sec). L-Seryl-tRNA(Sec) + Selenophosphoric acid <=> L-Selenocysteinyl-tRNA(Sec) + Orthophosphate (R08219, EC 2.9.1.1). Catalysed by L-seryl-tRNA(Ser) seleniumtransferase: HPV225_1501.

## Other genes on the map
  HPV225_0246: tRNA-Asn [K14220]
